# RNA polymerase - Nostoc sp. UHCC 0870
KEGG pathway nosc03020
Organism: Nostoc sp. UHCC 0870 (Prokaryotes > Bacteria > Cyanobacteriota > Nostoc)
Genes are placed on KEGG's reference pathway by orthology. The organism may not use every step.
Only part of this genome's gene assignments is listed here.
Class: Genetic Information Processing > Transcription

[Genes]
rpoB (L6494_26415): DNA-directed RNA polymerase subunit beta [K03043; EC 2.7.7.6]
